Gut microbiome atlas model msp_0729: Nicotinate and nicotinamide metabolism
Organism: [Ruminococcaceae] bacterium CIM:MAG 1170 1 (metagenomic species pangenome msp_0729)
10 reactions.
The model file names no subsystems; reactions are grouped by the subsystem or pathway that their identifiers have in BiGG, VMH, KEGG or MetaCyc, so a group may be only a fragment of its pathway.

1. ATP:NAD+ 2'-phosphotransferase (rxn00077), EC 2.7.1.23
   ATP + NAD => NADP + ADP  (cytosol)

2. ATP:nicotinamide-nucleotide adenylyltransferase (rxn00105), EC 2.7.7.1, 2.7.7.18
   ATP + Nicotinamide ribonucleotide <=> NAD + PPi  (cytosol)

3. Nicotinate D-ribonucleotide:pyrophosphate phosphoribosyltransferase (rxn01265), EC 2.4.2.11
   PPi + Nicotinate ribonucleotide <=> H+ + PRPP + Niacin  (cytosol)

4. Nicotinate-nucleotide:pyrophosphate phosphoribosyltransferase (rxn02402), EC 2.4.2.19
   CO2 + PPi + Nicotinate ribonucleotide <=> 2 H+ + PRPP + Quinolinate  (cytosol)

5. Nicotinate D-ribonucleoside:orthophosphate ribosyltransferase (rxn01647), EC 2.4.2.1
   Phosphate + Nicotinate D-ribonucleoside <=> Niacin + Ribose 1-phosphate  (cytosol)

6. N-Ribosylnicotinamide:orthophosphate ribosyltransferase (rxn01646), EC 2.4.2.1
   Phosphate + N-Ribosylnicotinamide <=> Nicotinamide + Ribose 1-phosphate  (cytosol)

7. Nicotinamide ribonucleotide phosphohydrolase (rxn01670), EC 3.1.3.5
   H2O + Nicotinamide ribonucleotide => Phosphate + H+ + N-Ribosylnicotinamide  (cytosol)

8. ATP:nicotinamide-nucleotide adenylyltransferase (rxn02155), EC 2.7.7.1, 2.7.7.18
   ATP + Nicotinate ribonucleotide <=> PPi + Deamido-NAD  (cytosol)

9. Deamido-NAD+:L-glutamine amido-ligase (AMP-forming) (rxn00190), EC 6.3.5.1
   H2O + ATP + L-Glutamine + Deamido-NAD => NAD + PPi + AMP + L-Glutamate  (cytosol)

10. Nicotinate D-ribonucleotide phosphohydrolase (rxn02400), EC 3.1.3.5
   H2O + Nicotinate ribonucleotide => Phosphate + H+ + Nicotinate D-ribonucleoside  (cytosol)